Cysteine Metabolism in Enterocloster bolteae
Subsystem of Clostridium bolteae ATCC BAA-613 (cgj-tang/MAMBO_MCMC_run), a genome-scale metabolic model of Enterocloster bolteae. It holds 3 reactions and 6 genes.
The model file names no subsystems; reactions are grouped by the subsystem or pathway that their identifiers have in BiGG, VMH, KEGG or MetaCyc, so a group may be only a fragment of its pathway.

reaction | equation | compartment | EC | gene rule | PMID
AMPTASECG: alanyl aminopeptidase (cys-gly) | L-cysteinylglycine + H2O → L-cysteine + Glycine | cytosol | 3.4.11.1 | 0000000.0.peg.1194 or 0000000.0.peg.4184 or 0000000.0.peg.4212 or 0000000.0.peg.4967 or 0000000.0.peg.5112 | -
BPNT: 3',5'-bisphosphate nucleotidase | H2O + adenosine 3',5'-bismonophosphate(4-) → AMP + phosphate | cytosol | 3.1.3.7 | - | -
CYSS: cysteine synthase | O-Acetyl-L-serine + Hydrogen sulfide → acetate + L-cysteine + H+ | cytosol | 2.5.1.47 | 411902.9.peg.1668 | -